Aminoacyl-tRNA biosynthesis in Enterococcus faecalis (strain ATCC 700802 / V583)
Subsystem of Path2Models BMID000000141416, a genome-scale metabolic model of Enterococcus faecalis (strain ATCC 700802 / V583). It holds 27 reactions and 58 genes.
The model assigns no subsystems; reactions are grouped by the KEGG pathway of their KEGG reaction, so a group may be only a fragment of its pathway. Arrows are two-way because the pipeline did not curate directions.

- H(+) + phosphate + L-selenocysteinyl-tRNA(Sec) <=> selenophosphate + L-seryl-tRNA(Sec) in the intracellular. selenophosphate:L-seryl-tRNASec selenium transferase (EC 2.9.1.1), encoded by EF0838 or MetaCyc_GHI1_819_MONOMER. KEGG R08219.
- H(+) + ATP + L-serine + tRNA(Sec) <=> diphosphate(3-) + AMP + L-seryl-tRNA(Sec) in the intracellular. L-serine:tRNASec ligase (AMP-forming) (EC 6.1.1.11), encoded by EF0100 or EF3292 or MetaCyc_GHI1_90_MONOMER or MetaCyc_GHI1_3216_MONOMER. KEGG R08218.
- H(+) + diphosphate(3-) + AMP + L-isoleucyl-tRNA(Ile) <=> L-isoleucine zwitterion + ATP + tRNA(Ile) in the intracellular. L-Isoleucine:tRNA(Ile) ligase (AMP-forming) (EC 6.1.1.5), encoded by EF1003 or MetaCyc_GHI1_979_MONOMER. KEGG R03656.
- H(+) + diphosphate(3-) + AMP + Asn-tRNA(Asn) <=> L-asparagine zwitterion + ATP + tRNA(Asn) in the intracellular. L-Asparagine:tRNA(Asn) ligase (AMP-forming) (EC 6.1.1.22), encoded by EF2371 or MetaCyc_GHI1_2324_MONOMER. KEGG R03648.
- ATP + L-aspartate(1-) + tRNA(Asn) <=> diphosphate(3-) + AMP + L-aspartyl-tRNA(Asn) in the intracellular. L-Aspartate:tRNAAsp ligase (AMP-forming) (EC 6.1.1.-, 6.1.1.23), encoded by MetaCyc_GHI1_2324_MONOMER. KEGG R03647.
- ATP + L-aspartate(1-) + tRNA(Asp) <=> diphosphate(3-) + AMP + L-aspartyl-tRNA(Asn) in the intracellular. L-Aspartate:tRNA(Asp) ligase (AMP-forming) (EC 6.1.1.12, 6.1.1.23), encoded by EF1970 or MetaCyc_GHI1_1931_MONOMER. KEGG R05577.
- H2O + ATP + L-glutamine zwitterion + L-aspartyl-tRNA(Asn) <=> 2 H(+) + ADP + L-glutamate + Asn-tRNA(Asn) + phosphate in the intracellular. Asp-tRNA(Asn):L-glutamine amido-ligase (ADP-forming) (EC 6.3.5.6), encoded by EF0724 or EF0725 or EF0726 or MetaCyc_GHI1_712_MONOMER or MetaCyc_GHI1_2916_MONOMER. KEGG R04212.
- H2O + ATP + L-glutamine zwitterion + L-glutamyl-tRNA(Glu) <=> 2 H(+) + ADP + L-glutamate + Gln-tRNA(Gln) + phosphate in the intracellular. Glu-tRNA(Gln):L-glutamine amido-ligase(ADP-forming) (EC 6.3.5.7), encoded by EF0724 or EF0725 or EF0726 or MetaCyc_GHI1_711_MONOMER or MetaCyc_GHI1_712_MONOMER or MetaCyc_GHI1_713_MONOMER or MetaCyc_GHI1_2916_MONOMER. KEGG R03905.
- H(+) + diphosphate(3-) + AMP + Gln-tRNA(Gln) <=> ATP + L-glutamine zwitterion + tRNA(Gln) in the intracellular. L-Glutamine:tRNA(Gln) ligase (AMP-forming) (EC 6.1.1.18), no gene assigned. KEGG R03652.
- H(+) + ATP + tRNA(Gln) + L-glutamate <=> diphosphate(3-) + AMP + L-glutamyl-tRNA(Glu) in the intracellular. L-Glutamate:tRNA(Gln) ligase (AMP-forming) (EC 6.1.1.24), encoded by EF0043 or MetaCyc_GHI1_40_MONOMER. KEGG R03651.
- ATP + L-glutamate + tRNA(Glu) <=> diphosphate(3-) + AMP + L-glutamyl-tRNA(Glu) in the intracellular. L-glutamate:tRNA(Glu) ligase (AMP-forming) (EC 6.1.1.17, 6.1.1.24), encoded by EF0043 or MetaCyc_GHI1_40_MONOMER. KEGG R05578.
- H(+) + diphosphate(3-) + AMP + L-histidyl-tRNA(His) <=> L-histidine zwitterion + ATP + tRNA(His) in the intracellular. L-Histidine:tRNA(His) ligase (AMP-forming) (EC 6.1.1.21), encoded by EF1971 or MetaCyc_GHI1_1932_MONOMER. KEGG R03655.
- H(+) + diphosphate(3-) + AMP + L-phenylalanyl-tRNA(Phe) <=> ATP + tRNA(Phe) + L-phenylalanine in the intracellular. L-Phenylalanine:tRNA(Ala) ligase (AMP-forming) (EC 6.1.1.20), encoded by EF1115 or EF1116 or MetaCyc_GHI1_1105_MONOMER or MetaCyc_GHI1_1106_MONOMER. KEGG R03660.
- 2 H(+) + diphosphate(3-) + AMP + Arg-tRNA(Arg) <=> ATP + L-argininium(1+) + tRNA(Arg) in the intracellular. L-Arginine:tRNA(Arg) ligase (AMP-forming) (EC 6.1.1.19), encoded by EF2471 or MetaCyc_GHI1_2420_MONOMER. KEGG R03646.
- H(+) + ATP + L-cysteine zwitterion + tRNA(Cys) <=> diphosphate(3-) + AMP + L-cysteinyl-tRNA(Cys) in the intracellular. L-Cysteine:tRNA(Cys) ligase (AMP-forming) (EC 6.1.1.16), encoded by EF0045 or MetaCyc_GHI1_42_MONOMER. KEGG R03650.
- H(+) + diphosphate(3-) + AMP + glycyl-tRNA(Gly) <=> glycine + ATP + tRNA(Gly) in the intracellular. glycine:tRNA(Gly) ligase (AMP-forming) (EC 6.1.1.14), encoded by EF2406 or EF2407 or MetaCyc_GHI1_2357_MONOMER or MetaCyc_GHI1_2358_MONOMER. KEGG R03654.
- H(+) + diphosphate(3-) + AMP + L-seryl-tRNA(Ser) <=> ATP + L-serine + tRNA(Ser) in the intracellular. L-Serine:tRNA(Ser) ligase (AMP-forming) (EC 6.1.1.11), encoded by EF0100 or EF3292 or MetaCyc_GHI1_90_MONOMER or MetaCyc_GHI1_3216_MONOMER. KEGG R03662.
- H(+) + diphosphate(3-) + AMP + Met-tRNA(Met) <=> ATP + L-methionine zwitterion + tRNA(Met) in the intracellular. L-Methionine:tRNAMet ligase (AMP-forming) (EC 6.1.1.10), encoded by EF0930 or MetaCyc_GHI1_907_MONOMER. KEGG R03659.
- H(+) + diphosphate(3-) + AMP + L-valyl-tRNA(Val) <=> L-valine zwitterion + ATP + tRNA(Val) in the intracellular. L-Valine:tRNAVal ligase (AMP-forming) (EC 6.1.1.9), encoded by EF2931 or MetaCyc_GHI1_2865_MONOMER. KEGG R03665.
- H(+) + diphosphate(3-) + AMP + Ala-tRNA(Ala) <=> ATP + L-alanine zwitterion + tRNA(Ala) in the intracellular. L-Alanine:tRNA(Ala) ligase (AMP-forming) (EC 6.1.1.7), encoded by EF1379 or MetaCyc_GHI1_1366_MONOMER. KEGG R03038.
- H(+) + ATP + L-lysinium(1+) + MNXM95609 <=> diphosphate(3-) + AMP + L-lysyl-tRNA(Lys) in the intracellular. L-Lysine:tRNALys ligase (AMP-forming) (EC 6.1.1.6), encoded by EF0268 or MetaCyc_GHI1_248_MONOMER. KEGG R03658.
- H(+) + diphosphate(3-) + AMP + Leu-tRNA(Leu) <=> L-leucine zwitterion + ATP + tRNA(Leu) in the intracellular. L-Leucine:tRNA(Leu) ligase (AMP-forming) (EC 6.1.1.4), encoded by EF0801 or MetaCyc_GHI1_782_MONOMER. KEGG R03657.
- H(+) + diphosphate(3-) + AMP + L-threonyl-tRNA(Thr) <=> L-threonine zwitterion + ATP + tRNA(Thr) in the intracellular. L-Threonine:tRNA(Thr) ligase (AMP-forming) (EC 6.1.1.3), encoded by EF2858 or MetaCyc_GHI1_2790_MONOMER. KEGG R03663.
- H(+) + diphosphate(3-) + AMP + L-tryptophyl-tRNA(Trp) <=> ATP + tRNA(Trp) + L-tryptophan zwitterion in the intracellular. L-Tryptophan -tRNA(Trp) ligase (AMP-forming) (EC 6.1.1.2), encoded by EF2228 or EF2679 or MetaCyc_GHI1_2188_MONOMER or MetaCyc_GHI1_2619_MONOMER. KEGG R03664.
- H(+) + diphosphate(3-) + AMP + L-tyrosyl-tRNA(Tyr) <=> ATP + L-tyrosine zwitterion + tRNA(Tyr) in the intracellular. L-Tyrosine:tRNA(Tyr) ligase (AMP-forming) (EC 6.1.1.1), encoded by EF0633 or EF1739 or MetaCyc_GHI1_622_MONOMER or MetaCyc_GHI1_1716_MONOMER. KEGG R02918.
- H(+) + diphosphate(3-) + AMP + L-prolyl-tRNA(Pro) <=> L-proline + ATP + tRNA(Pro) in the intracellular. L-proline:tRNA(Pro) ligase (AMP-forming) (EC 6.1.1.15), encoded by EF2379 or MetaCyc_GHI1_2331_MONOMER. KEGG R03661.
- (6S)-5,6,7,8-tetrahydrofolate + N-formylmethionyl-tRNA(fMet) <=> 10-formyltetrahydrofolate(2-) + Met-tRNA(Met) in the intracellular. 10-Formyltetrahydrofolate:L-methionyl-tRNA N-formyltransferase (EC 2.1.2.9), encoded by EF3123. KEGG R03940.